Organism: Saccharomyces cerevisiae S288C
Source: YMDB

## Reactions of these enzymes among the pathway's metabolites
1. CDP-DG(16:0/16:0) + Glycerol 3-phosphate => PGP(16:0/16:0) + hydron + Cytidine monophosphate; enzyme: CDP-diacylglycerol--glycerol-3-phosphate 3-phosphatidyltransferase (PGS1)
2. PGP(16:0/16:0) + water => phosphate + PG(16:0/16:0); enzyme: Phosphatidylglycerophosphatase GEP4, mitochondrial (GEP4)
3. PG(16:0/16:0) + CDP-DG(16:0/16:0) => Cytidine monophosphate + Hydrogen Ion + CL(10:0/14:0/22:1(11Z)/24:0); enzyme: Cardiolipin synthase (CRD1)
4. CL(10:0/14:0/22:1(11Z)/24:0) => 1-MLCL(0:0/16:0/16:0/16:0); enzyme: Cld1p (N1P9W4)
5. PA(10:0/14:0) + Hydrogen Ion + Cytidine triphosphate => Pyrophosphate + CDP-DG(10:0/14:0); enzyme: Phosphatidate cytidylyltransferase (CDS1), Phosphatidate cytidylyltransferase, mitochondrial (TAM41)
6. CDP-DG(10:0/14:0) + Glycerol 3-phosphate => PGP(16:0/16:0) + Hydrogen Ion + Cytidine monophosphate; enzyme: CDP-diacylglycerol--glycerol-3-phosphate 3-phosphatidyltransferase (PGS1)
7. 2-MLCL(16:0/16:0/16:0/0:0) => CL(10:0/14:0/22:1(11Z)/24:0); enzyme: Taz1p (N1NWI7)

## Proteins
Probable 1-acyl-sn-glycerol-3-phosphate acyltransferase (SLC1, YDL052C, P33333); Glycerol-3-phosphate O-acyltransferase 1 (GPT1, YBL011W, P32784); Glycerol-3-phosphate O-acyltransferase 2 (GPT2, YKR067W, P36148); Lysophospholipid acyltransferase (ALE1, YOR175C, Q08548); CDP-diacylglycerol--glycerol-3-phosphate 3-phosphatidyltransferase (PGS1, YCL004W, P25578); Phosphatidate cytidylyltransferase (CDS1, YBR029C, P38221); Cardiolipin synthase (CRD1, YDL142C, Q07560); Lipase 5 (TGL5, YOR081C, Q12043); Lipase 4 (TGL4, YKR089C, P36165); Phosphatidylglycerophosphatase GEP4, mitochondrial (GEP4, YHR100C, P38812); Taz1p (N1NWI7); Cld1p (N1P9W4); Mitochondrial distribution and morphology protein 35 (MDM35, YKL053C-A, O60200); Mitochondrial distribution and morphology protein 10 (MDM10, YAL010C, P18409); Maintenance of mitochondrial morphology protein 1 (MMM1, YLL006W, P41800); Mitochondrial distribution and morphology protein 34 (MDM34, YGL219C, P53083); Phosphatidate cytidylyltransferase, mitochondrial (TAM41, YGR046W, P53230); Protein UPS1, mitochondrial (UPS1, YLR193C, Q05776); Lysophosphatidic acid:oleoyl-CoA acyltransferase 1 (LOA1, YPR139C, Q06508); Mitochondrial distribution and morphology protein 12 (MDM12, YOL009C, Q92328)

## Metabolites
Coenzyme A; Glycerol 3-phosphate; Pyrophosphate; LPA(16:0/0:0); Cytidine triphosphate; Palmityl-CoA; Dihydroxyacetone phosphate; Cytidine monophosphate; NADPH; NADP; hexadec-2-enoyl-CoA; palmitoyl-CoA; hydron; water; phosphate; PA(16:0/16:1(9Z)); CL(10:0/14:0/22:1(11Z)/24:0); 1-MLCL(0:0/16:0/16:0/16:0); 2-MLCL(16:0/16:0/16:0/0:0); CDP-DG(10:0/14:0); CDP-DG(16:0/16:0); PA(10:0/14:0); PGP(16:0/16:0); PG(16:0/16:0); Glycerone phosphate

Pathway: Cardiolipin Biosynthesis CL(10:0/14:0/22:1(11Z)/24:0) (PW004240)